Phosphatidylcholine Biosynthesis PC(22:0/22:5(7Z,10Z,13Z,16Z,19Z)) (SMP0014820, PW015691)

Organism: Homo sapiens
Category: Metabolite Pathway / Metabolic

Summary
Phosphatidylcholines (PC) are a class of phospholipids that incorporate a phosphocholine headgroup into a diacylglycerol backbone. They are the most abundant phospholipid in eukaryotic cell membranes and has both structural and signalling roles. In eukaryotes, there exist two phosphatidylcholine biosynthesis pathways: the Kennedy pathway and the methylation pathway. The Kennedy pathway begins with the direct phosphorylation of free choline into phosphocholine followed by conversion into CDP-choline and subsequently phosphatidylcholine. It is the major synthesis route in animals. The methylation pathway involves the 3 successive methylations of phosphatidylethanolamine to form phosphatidylcholine. The first reaction of the Kennedy pathway involves the cytosol-localized enzyme choline/ethanolamine kinase catalyzing the conversion of choline into phosphocholine. Second, choline-phosphate cytidylyltransferase, localized to the endoplasmic reticulum membrane, catalyzes the conversion of phosphocholine to CDP-choline. Last, choline/ethanolaminephosphotransferase catalyzes phosphatidylcholine biosynthesis from CDP-choline. It requires either magnesium or manganese ions as cofactors. A parallel Kennedy pathway forms phosphatidylethanolamine from ethanolamine - the only difference being a different enzyme, ethanolamine-phosphate cytidylyltransferase, catalyzing the second step. Phosphatidylethanolamine is also synthesized from phosphatidylserine in the mitochondrial membrane by phosphatidylserine decarboxylase. Phosphatidylethanolamine funnels into the methylation pathway in which phosphatidylethanolamine N-methyltransferase (PEMT) then catalyzes three sequential N-methylation steps to convert phosphatidylethanolamine to phosphatidylcholine. PEMT uses S-adenosyl-L-methionine as a methyl donor.

Reactions and transport
1. Ethanolamine + Adenosine triphosphate => Adenosine diphosphate + Hydrogen Ion + O-Phosphoethanolamine; enzyme: Choline kinase alpha (CHKA); EC 2.7.1.82
2. Cytidine triphosphate + O-Phosphoethanolamine => CDP-Ethanolamine + Pyrophosphate; enzyme: Ethanolamine-phosphate cytidylyltransferase (PCYT2); EC 2.7.7.14
3. CDP-Ethanolamine + DG(22:0/22:5(7Z,10Z,13Z,16Z,19Z)/0:0) => Cytidine monophosphate + PE(22:0/22:5(7Z,10Z,13Z,16Z,19Z)); enzyme: Choline/ethanolaminephosphotransferase 1 (CEPT1)
4. PE(22:0/22:5(7Z,10Z,13Z,16Z,19Z)) + S-Adenosylmethionine => S-Adenosylhomocysteine + PE-NMe(22:0/22:5(7Z,10Z,13Z,16Z,19Z)); enzyme: Phosphatidylethanolamine N-methyltransferase (PEMT)
5. PE-NMe(22:0/22:5(7Z,10Z,13Z,16Z,19Z)) + S-Adenosylmethionine => S-Adenosylhomocysteine + PE-NMe2(22:0/22:5(7Z,10Z,13Z,16Z,19Z)); enzyme: Phosphatidylethanolamine N-methyltransferase (PEMT); EC 2.1.1.71
6. PE-NMe2(22:0/22:5(7Z,10Z,13Z,16Z,19Z)) + S-Adenosylmethionine => PC(22:0/22:5(7Z,10Z,13Z,16Z,19Z)) + S-Adenosylhomocysteine; enzyme: Phosphatidylethanolamine N-methyltransferase (PEMT); EC 2.1.1.71
7. Choline + Adenosine triphosphate => Adenosine diphosphate + Phosphorylcholine; enzyme: Choline kinase alpha (CHKA)
8. Cytidine triphosphate + Phosphorylcholine => CDP-Choline + Pyrophosphate; enzyme: Choline-phosphate cytidylyltransferase A (PCYT1A); EC 2.7.7.15
9. DG(22:0/22:5(7Z,10Z,13Z,16Z,19Z)/0:0) + CDP-Choline => Cytidine monophosphate + PC(22:0/22:5(7Z,10Z,13Z,16Z,19Z)) + Hydrogen Ion; enzyme: Choline/ethanolaminephosphotransferase 1 (CEPT1)
10. PS(22:0/22:5(7Z,10Z,13Z,16Z,19Z)) => PE(22:0/22:5(7Z,10Z,13Z,16Z,19Z)) + Carbon dioxide; enzyme: Phosphatidylserine decarboxylase proenzyme (PISD)

Proteins
Phosphatidylethanolamine N-methyltransferase (PEMT, Q9UBM1); Phosphatidylserine decarboxylase proenzyme (PISD, Q9UG56); Ethanolamine-phosphate cytidylyltransferase (PCYT2, Q99447); Choline/ethanolaminephosphotransferase 1 (CEPT1, Q9Y6K0); Choline kinase alpha (CHKA, P35790); Choline-phosphate cytidylyltransferase A (PCYT1A, P49585)

Metabolites
Adenosine diphosphate; Adenosine triphosphate; CDP-Choline; CDP-Ethanolamine; Carbon dioxide; Choline; Cytidine monophosphate; Cytidine triphosphate; DG(22:0/22:5(7Z,10Z,13Z,16Z,19Z)/0:0); Ethanolamine; Hydrogen Ion; O-Phosphoethanolamine; PC(22:0/22:5(7Z,10Z,13Z,16Z,19Z)); PE(22:0/22:5(7Z,10Z,13Z,16Z,19Z)); PE-NMe(22:0/22:5(7Z,10Z,13Z,16Z,19Z)); PE-NMe2(22:0/22:5(7Z,10Z,13Z,16Z,19Z)); PS(22:0/22:5(7Z,10Z,13Z,16Z,19Z)); Phosphorylcholine; Pyrophosphate; S-Adenosylhomocysteine; S-Adenosylmethionine

References
PMID 19915674, PMID 22791820, PMID 10893425, PMID 24387990, PMID 24387991, PMID 7918629, PMID 9083101, PMID 14702039